Cardiolipin Biosynthesis CL(15:0/16:1(9Z)/15:0/16:1(11Z)) (SMP0010919, PW011777)

Organism: Saccharomyces cerevisiae
Category: Metabolic

Description:
The biosynthesis of cardiolipin (CL) begins in the endoplasmic reticulum. Glycerone phosphate interacts with an NADPH resulting in the release of NADP and glycerol 3-phosphate. Glycerol 3-phosphate reacts with glycerol-3-phosphate O-acyltransferase resulting in the release of 1-acyl-sn-glycerol 3-phosphate (lysophosphatidic acid or LysoPA). The resulting compound reacts with an acyl-CoA via lysophosphatidate acyltransferase, resulting in the release of a phosphatidic acid (PA or 1,2-diacyl-sn-glycerol 3-phosphate). Phosphatidic acid is transported to the mitochondrial outer membrane. Once in, it gets transported into the mitochondrial inner membrane. The phosphatidic acid reacts with cytidine triphosphate through a phosphatidate cytidyltransferase resulting in the release of a CDP-diacylglycerol (CDP-DG). The resulting compound reacts with a glycerol 3-phosphate through a CDP-diacylglycerol-glycerol-3-phosphate 3-phosphatidyltransferase resulting in the release of cytidine monophosphate and phosphatidylglycerophosphate (PGP). PGP reacts with phosphatidylglycerophosphatase GEP4 resulting in the release of phosphatidylglycerol (PG). PG reacts with a CDP-DG through a cardiolipin synthase resulting in the release of CL and cytidine monophosphate. Cardiolipin remodelling begins with the removal of an acyl chain to form 1-monolysocardiolipin (1-MLCL) via the lipase Cld1p. This is followed by the enzyme Taz1p transferring an acyl chain from a phospholipid (e.g. phosphatidylcholine) to reform cardiolipin.

Proteins:
Glycerol-3-phosphate O-acyltransferase 2 (GPT2, P36148); Glycerol-3-phosphate O-acyltransferase 1 (SCT1, P32784); acyl-CoA:lyso-phospholipid acyltransferase (ALE1, Q08548); Probable 1-acyl-sn-glycerol-3-phosphate acyltransferase (SLC1, P33333); Lipase 4 (TGL4, P36165); Lysophosphatidic acid:oleoyl-CoA acyltransferase 1 (LOA1, Q06508); Lipase 5 (TGL5, Q12043); CDP-diacylglycerol--glycerol-3-phosphate 3-phosphatidyltransferase (PGS1, P25578); Phosphatidate cytidylyltransferase, mitochondrial (TAM41, P53230); Phosphatidylglycerophosphatase GEP4, mitochondrial (GEP4, P38812); Protein UPS1, mitochondrial (UPS1, Q05776); Mitochondrial distribution and morphology protein 34 (MDM34, P53083); Phosphatidate cytidylyltransferase (CDS1, P38221); Mitochondrial distribution and morphology protein 35 (MDM35, O60200); Maintenance of mitochondrial morphology protein 1 (MMM1, P41800); Mitochondrial distribution and morphology protein 10 (MDM10, P18409); Mitochondrial distribution and morphology protein 12 (MDM12, Q92328); Cardiolipin synthase (CMP-forming) (CRD1, Q07560); lipase Cldp1 (CENPK1137D_3078, N1P9W4); transacylase Taz1p (CENPK1137D_1833, N1NWI7)

Metabolites:
(2E)-Hexadecenoyl-CoA; 1-MLCL(0:0/16:0/16:0/16:0); 1-palmitoylglycerol 3-phosphate; 2-MLCL(16:0/16:0/16:0/0:0); CDP-DG(15:0/16:1(11Z)); CDP-DG(15:0/16:1(9Z)); CL(15:0/16:1(9Z)/15:0/16:1(11Z)); Coenzyme A; Cytidine monophosphate; Cytidine triphosphate; Glycerol 3-phosphate; Glycerone phosphate; Hydrogen Ion; NADP; NADPH; PA(15:0/16:1(9Z)); PG(15:0/16:1(9Z)); PGP(15:0/16:1(9Z)); Palmityl-CoA; Phosphate; Pyrophosphate; Water

Reactions:
1. Hydrogen Ion + Glycerone phosphate + NADPH => NADP + Glycerol 3-phosphate
2. (2E)-Hexadecenoyl-CoA + Glycerol 3-phosphate => Coenzyme A + 1-palmitoylglycerol 3-phosphate; catalyst: Glycerol-3-phosphate O-acyltransferase (GPT2, SCT1)
3. Palmityl-CoA + 1-palmitoylglycerol 3-phosphate => Coenzyme A + PA(15:0/16:1(9Z)); catalyst: oleoyl-CoA: lysophosphatidate acyltransferase (LOA1, ALE1, TGL4, SLC1, TGL5)
4. Transport: PA(15:0/16:1(9Z)) [Endoplasmic Reticulum] => PA(15:0/16:1(9Z)) [Mitochondrial Outer Membrane]; transporter: ERMES COMPLEX (MMM1, MDM12, MDM10, MDM34)
5. Transport: PA(15:0/16:1(9Z)) [Mitochondrial Outer Membrane] => PA(15:0/16:1(9Z)) [Inner Membrane]; transporter: Ups1/Mdm35p heterodimer (UPS1, MDM35)
6. Cytidine triphosphate + Hydrogen Ion + PA(15:0/16:1(9Z)) => CDP-DG(15:0/16:1(9Z)) + Pyrophosphate; catalyst: Phosphatidate cytidylyltransferase (CDS1, TAM41); EC 2.7.7.41
7. CDP-DG(15:0/16:1(9Z)) + Glycerol 3-phosphate => Cytidine monophosphate + Hydrogen Ion + PGP(15:0/16:1(9Z)); catalyst: CDP-diacylglycerol--glycerol-3-phosphate 3-phosphatidyltransferase (PGS1); EC 2.7.8.5
8. Water + PGP(15:0/16:1(9Z)) => PG(15:0/16:1(9Z)) + Phosphate; catalyst: Phosphatidylglycerophosphatase GEP4, mitochondrial (GEP4); EC 3.1.3.27
9. CDP-DG(15:0/16:1(11Z)) + PG(15:0/16:1(9Z)) => Cytidine monophosphate + CL(15:0/16:1(9Z)/15:0/16:1(11Z)) + Hydrogen Ion; catalyst: Cardiolipin synthase (CMP-forming) (CRD1); EC 2.7.8.41
10. CL(15:0/16:1(9Z)/15:0/16:1(11Z)) => CL(15:0/16:1(9Z)/15:0/16:1(11Z)) (the change is not specified)
11. CL(15:0/16:1(9Z)/15:0/16:1(11Z)) => 1-MLCL(0:0/16:0/16:0/16:0); catalyst: lipase Cldp1 (CENPK1137D_3078)
12. 1-MLCL(0:0/16:0/16:0/16:0) => 2-MLCL(16:0/16:0/16:0/0:0)
13. 2-MLCL(16:0/16:0/16:0/0:0) => 2-MLCL(16:0/16:0/16:0/0:0) (the change is not specified)
14. 2-MLCL(16:0/16:0/16:0/0:0) => CL(15:0/16:1(9Z)/15:0/16:1(11Z)); catalyst: transacylase Taz1p (CENPK1137D_1833)